One subsystem of Path2Models BMID000000140782, a genome-scale metabolic model of Halomonas elongata (strain ATCC 33173 / DSM 2581 / NBRC 15536 / NCIMB 2198 / 1H9): 26 reactions and 41 genes.
The model assigns no subsystems; reactions are grouped by the KEGG pathway of their KEGG reaction, so a group may be only a fragment of its pathway. Arrows are two-way because the pipeline did not curate directions.

reaction | equation | compartment | EC | gene rule | PMID
oxalosuccinate carboxy-lyase (2-oxoglutarate-forming) | H(+) + oxalatosuccinate(3-) ⇌ CO(2) + 2-oxoglutarate | intracellular | 1.1.1.41, 1.1.1.42, 4.1.1.- | HELO_RS11395 or MetaCyc_GJEE_2120_MONOMER or MetaCyc_GJEE_2311_MONOMER | -
R00621 | 2 H(+) + 2-oxoglutarate + Thiamine diphosphate ⇌ CO(2) + 3-Carboxy-1-hydroxypropyl-ThPP | intracellular | 1.2.4.2 | HELO_RS11645 or lpdA or odhB | -
R03316 | [Dihydrolipoyllysine-residue succinyltransferase] S-succinyldihydrolipoyllysine + Thiamine diphosphate ⇌ 3-Carboxy-1-hydroxypropyl-ThPP + Enzyme N6-(lipoyl)lysine | intracellular | 1.2.4.2 | HELO_RS11645 or lpdA or odhB | -
R03270 | H(+) + [Dihydrolipoyllysine-residue acetyltransferase] S-acetyldihydrolipoyllysine + Thiamine diphosphate ⇌ 2-Hydroxyethyl-ThPP + Enzyme N6-(lipoyl)lysine | intracellular | 1.2.4.1 | aceE or lpdA or aceF | -
pyruvate:thiamin diphosphate acetaldehydetransferase (decarboxylating) | H(+) + H(+) + pyruvate + Thiamine diphosphate ⇌ CO(2) + 2-Hydroxyethyl-ThPP | intracellular | 1.2.4.1, 2.2.1.6, 4.1.1.1 | aceE or HELO_RS01545 or HELO_RS01735 or ilvN or HELO_RS09690 or lpdA or aceF or MetaCyc_GJEE_2640_MONOMER | -
ATP:oxaloacetate carboxy-lyase (transphosphorylating;phosphoenolpyruvate-forming) | CO(2) + ADP + phosphoenolpyruvate ⇌ ATP + oxaloacetate | intracellular | 4.1.1.49 | HELO_RS03660 or ppc or MetaCyc_GJEE_706_MONOMER | -
acetyl-CoA:oxaloacetate C-acetyltransferase (thioester-hydrolysing) | H2O + acetyl-CoA(4-) + oxaloacetate ⇌ H(+) + CoA + citrate | intracellular | 2.3.3.1, 2.3.3.3, 4.1.3.7 | gltA or MetaCyc_GJEE_2174_MONOMER | -
citrate hydro-lyase (cis-aconitate-forming) | H2O + cis-aconitate(3-) ⇌ citrate | intracellular | 4.2.1.3, 4.2.1.4 | acnB or acnA or MetaCyc_GJEE_1486_MONOMER or MetaCyc_GJEE_2887_MONOMER | -
acetyl-CoA:oxaloacetate C-acetyltransferase [(pro-S)-carboxymethyl-forming, ADP-phosphorylating] | CoA + citrate + ATP ⇌ acetyl-CoA(4-) + oxaloacetate + ADP + phosphate | intracellular | 2.3.3.8, 4.1.3.6 | gltA | -
acetyl-CoA:enzyme N6-(dihydrolipoyl)lysine S-acetyltransferase | dihydrolipoylprotein + acetyl-CoA(4-) ⇌ CoA + [Dihydrolipoyllysine-residue acetyltransferase] S-acetyldihydrolipoyllysine | intracellular | 2.3.1.12 | aceF or lpdA or aceE | -
pyruvate:ferredoxin 2-oxidoreductase (CoA-acetylating) | H(+) + CO(2) + reduced ferredoxin + acetyl-CoA(4-) ⇌ CoA + oxidized ferredoxin + pyruvate | intracellular | 1.2.7.-, 1.2.7.1 | lpdA or aceF or aceE | -
2-oxoglutarate:ferredoxin oxidoreductase (decarboxylating) | 2 H(+) + CO(2) + 2 reduced ferredoxin + succinyl-CoA(5-) ⇌ CoA + 2 oxidized ferredoxin + 2-oxoglutarate | intracellular | 1.2.7.3 | lpdA or odhB or HELO_RS11645 | -
Isocitrate:NAD+ oxidoreductase (decarboxylating) | NAD(+) + isocitrate(3-) ⇌ NADH(2-) + CO(2) + 2-oxoglutarate | intracellular | 1.1.1.286, 1.1.1.41 | HELO_RS11395 | -
GTP:oxaloacetate carboxy-lyase (adding GTP;phosphoenolpyruvate-forming) | H(+) + oxaloacetate + GTP ⇌ CO(2) + GDP(2-) + phosphoenolpyruvate | intracellular | 4.1.1.32 | HELO_RS03660 or ppc | -
ITP:oxaloacetate carboxy-lyase (adding ITP; phosphoenolpyruvate-forming) | H(+) + CO(2) + phosphoenolpyruvate + IDP ⇌ ITP(3-) + oxaloacetate | intracellular | 4.1.1.32, 4.1.1.49 | HELO_RS03660 or ppc | -
Succinate:CoA ligase (IDP-forming) | H(+) + phosphate + IDP + succinyl-CoA(5-) ⇌ CoA + succinate(2-) + ITP(3-) | intracellular | 6.2.1.4 | sucD or sucC | -
Succinate:CoA ligase (ADP-forming) | ADP + phosphate + succinyl-CoA(5-) ⇌ CoA + succinate(2-) + ATP | intracellular | 6.2.1.4, 6.2.1.5 | sucD or sucC | -
Succinate:CoA ligase (GDP-forming) | H(+) + CoA + succinate(2-) + GTP ⇌ GDP(2-) + phosphate + succinyl-CoA(5-) | intracellular | 6.2.1.4 | sucD or sucC | -
succinyl-CoA:enzyme N6-(dihydrolipoyl)lysine S-succinyltransferase | dihydrolipoylprotein + succinyl-CoA(5-) ⇌ CoA + [Dihydrolipoyllysine-residue succinyltransferase] S-succinyldihydrolipoyllysine | intracellular | 2.3.1.61 | odhB or lpdA or HELO_RS11645 | -
Succinate:ubiquinone oxidoreductase | succinate(2-) + Ubiquinone ⇌ Ubiquinol + fumarate(2-) | intracellular | 1.3.5.1 | HELO_RS11650 or sdhA or sdhD or sdhC | -
(S)-malate hydro-lyase (fumarate-forming) | H2O + fumarate(2-) ⇌ (S)-malate | intracellular | 4.2.1.2 | HELO_RS07075 or HELO_RS08480 or MetaCyc_GJEE_1343_MONOMER or MetaCyc_GJEE_1597_MONOMER | -
(S)-malate:NAD+ oxidoreductase | H(+) + NADH(2-) + oxaloacetate ⇌ NAD(+) + (S)-malate | intracellular | 1.1.1.299, 1.1.1.37, 1.1.1.38 | HELO_RS03700 or MetaCyc_GJEE_714_MONOMER or MetaCyc_GJEE_2464_MONOMER | -
enzyme N6-(dihydrolipoyl)lysine:NAD+ oxidoreductase | H(+) + NADH(2-) + Enzyme N6-(lipoyl)lysine ⇌ dihydrolipoylprotein + NAD(+) | intracellular | 1.8.1.4 | lpdA or odhB or HELO_RS11645 or HELO_RS07505 or HELO_RS07510 or HELO_RS07515 or aceF or aceE | -
Pyruvate:carbon-dioxide ligase (ADP-forming) | pyruvate + ATP + bicarbonate ⇌ H(+) + oxaloacetate + ADP + phosphate | intracellular | 6.4.1.1 | HELO_RS14975 or oadA or HELO_RS14985 | -
Isocitrate:NADP+ oxidoreductase | H(+) + oxalatosuccinate(3-) + NADPH ⇌ NADP(+) + isocitrate(3-) | intracellular | 1.1.1.42 | HELO_RS11395 | -
isocitrate hydro-lyase (cis-aconitate-forming) | H2O + cis-aconitate(3-) ⇌ isocitrate(3-) | intracellular | 4.2.1.3 | acnB or acnA | -

Genes: aceE, HELO_RS01545, HELO_RS01735, ilvN, HELO_RS09690, lpdA, aceF, MetaCyc_GJEE_2640_MONOMER, odhB, HELO_RS11645, HELO_RS07505, HELO_RS07510, HELO_RS07515, HELO_RS03660, ppc, MetaCyc_GJEE_706_MONOMER, sucD, sucC, HELO_RS11395, MetaCyc_GJEE_2120_MONOMER, MetaCyc_GJEE_2311_MONOMER, HELO_RS07075, HELO_RS08480, MetaCyc_GJEE_1343_MONOMER, MetaCyc_GJEE_1597_MONOMER, acnB, acnA, MetaCyc_GJEE_1486_MONOMER, MetaCyc_GJEE_2887_MONOMER, gltA, MetaCyc_GJEE_2174_MONOMER, HELO_RS03700, MetaCyc_GJEE_714_MONOMER, MetaCyc_GJEE_2464_MONOMER, HELO_RS14975, oadA, HELO_RS14985, HELO_RS11650, sdhA, sdhD, sdhC

Subsystem: Citrate cycle (TCA cycle)